ML_bin_13_pep (JianfengLiu1/Biohydrogen_GEMs_iMeta): Reactions with no subsystem
Organism: an organism or community that the file does not name
132 reactions and 5 genes.

1. Anthranilate synthase (NH3)
   Chorismate + Ammonia -> Anthranilate + H2O + Pyruvate  (cytosol)

2. Pyruvate acetaldehydetransferase (decarboxylating)
   2 H+ + Pyruvate + Thiamine diphosphate -> 2-(alpha-Hydroxyethyl)thiamine diphosphate + CO2  (cytosol)
   Genes: ML_bin_13_GM001920

3. 2-aceto-2-hydroxybutanoate synthase
   2-(alpha-Hydroxyethyl)thiamine diphosphate + 2-Oxobutanoate -> (S)-2-Aceto-2-hydroxybutanoate + H+ + Thiamine diphosphate  (cytosol)
   Genes: ML_bin_13_GM001920

4. Biomass reaction
   0.000223 10-Formyltetrahydrofolate + 0.513689 L-Alanine + 0.000223 S-Adenosyl-L-methionine + 0.295792 L-Arginine + 0.241055 L-Asparagine + 0.241055 L-Aspartate + 54.1248 ATP + 0.005205 Calcium + 0.005205 Chloride + 0.000576 CoA + 0.0001 Co2+ + 0.133508 CTP + 0.000709 Copper + 0.09158 L-Cysteine + 0.026166 DATP + 0.027017 DCTP + 0.027017 DGTP + 0.026166 DTTP + 0.000223 FAD + 0.006715 Fe2+ + 0.007808 Iron (Fe3+) + 0.26316 L-Glutamine + 0.26316 L-Glutamate + 0.612638 Glycine + 0.215096 GTP + 48.6015 H2O + 0.094738 L-Histidine + 0.290529 L-Isoleucine + 0.195193 Potassium + 0.450531 L-Leucine + 0.343161 L-Lysine + 0.153686 L-Methionine + 0.008675 Magnesium + 0.000223 5,10-Methylenetetrahydrofolate + 0.000691 Manganese + 0.0001 Menaquinol 8 + 0.001831 NAD+ + 0.000447 NADP+ + 0.185265 L-Phenylalanine + 0.221055 L-Proline + 0.000223 Pyridoxal 5'-phosphate + 0.000223 Riboflavin C17H20N4O6 + 0.215792 L-Serine + 0.004338 Sulfate + 0.000223 5,6,7,8-Tetrahydrofolate + 0.000223 Thiamine diphosphate + 0.253687 L-Threonine + 0.056843 L-Tryptophan + 0.137896 L-Tyrosine + 0.1 Undecaprenyl-diphospho-N-acetylmuramoyl-(N-acetylglucosamine)-L-ala-D-glu-meso-2,6-diaminopimeloyl-D-ala-D-ala + 0.144104 UTP + 0.423162 L-Valine + 0.000341 Zinc -> 53.95 ADP + 53.95 H+ + 53.9457 Phosphate + 0.773903 Diphosphate  (cytosol)

5. Acetolactate synthase
   2-(alpha-Hydroxyethyl)thiamine diphosphate + Pyruvate -> (S)-2-Acetolactate + H+ + Thiamine diphosphate  (cytosol)
   Genes: ML_bin_13_GM001920

6. Catalase  periplasm
   2 Hydrogen peroxide -> 2 H2O + O2  (periplasm)

7. CTP synthase (NH3)
   ATP + Ammonia + UTP -> ADP + CTP + H+ + Phosphate  (cytosol)
   Genes: ML_bin_13_GM001848

8. 1 4 dihydroxy 2 naphthoate octaprenyltransferase
   1,4-Dihydroxy-2-naphthoate + NAD+ + All-trans-Octaprenyl diphosphate -> 2-Demethylmenaquinone 8 + CO2 + NADH + Diphosphate  (cytosol)

9. NADH oxidase, EC 1.6.3.1, 1.6.3.3
   H+ + NADH + O2 -> Hydrogen peroxide + NAD+  (cytosol)
   Genes: ML_bin_13_GM000771

10. Prenyl transferase
   Farnesyl diphosphate + 4 Isopentenyl diphosphate -> All-trans-Heptaprenyl diphosphate + 4 Diphosphate  (cytosol)

11. Phosphoserine aminotransferase
   3-Phosphohydroxypyruvate + L-Glutamate <-> 2-Oxoglutarate + O-Phospho-L-serine  (cytosol)
   Genes: ML_bin_13_GM000608

12. O-phospho-L-serine phosphohydrolase
   H2O + O-Phospho-L-serine -> Phosphate + L-Serine  (cytosol)

13. Tryptophan synthase
   Indole + L-Serine <-> H2O + L-Tryptophan  (cytosol)
   Genes: ML_bin_13_GM000883

14. Thymidine kinase GTPThymidine
   GTP + Thymidine -> DTMP + GDP + H+  (cytosol)

15. Tryptophan synthase
   C'-(3-Indolyl)-glycerol 3-phosphate -> Glyceraldehyde 3-phosphate + Indole  (cytosol)
   Genes: ML_bin_13_GM000883

16. Aromatic amino acid aminotransferase phenylalanine
   (S)-3-Methyl-2-oxopentanoate + L-Phenylalanine <-> L-Isoleucine + Phenylpyruvate  (cytosol)

17. Aromatic amino acid aminotransferase tyrosine
   (S)-3-Methyl-2-oxopentanoate + L-Tyrosine <-> 3-(4-Hydroxyphenyl)pyruvate + L-Isoleucine  (cytosol)

18. Meso-2,6-Diaminoheptanedioate exchange
   Meso-2,6-Diaminoheptanedioate <->  (extracellular space)

19. 2 methylpropanoic acid exchange
   2 methylpropanoic acid <->  (extracellular space)

20. 2-Oxobutanoate exchange
   2-Oxobutanoate <->  (extracellular space)

21. 3'-AMP exchange
   3 AMP <->  (extracellular space)

22. 3'-cmp exchange
   3 CMP <->  (extracellular space)

23. 3'-GMP exchange
   Guanosine 3 phosphate <->  (extracellular space)

24. 3 methylbutanoic acid exchange
   3 methylbutanoic acid <->  (extracellular space)

25. 3'-UMP exchange
   3 UMP <->  (extracellular space)

26. Exchange of 4-ammoniobutanal
   4-Aminobutanal <->  (extracellular space)

27. 5-Dehydro-D-gluconate exchange
   5-Dehydro-D-gluconate <->  (extracellular space)

28. L Arabinitol exchange
   L Arabinitol <->  (extracellular space)

29. Acetoacetate exchange
   Acetoacetate <->  (extracellular space)

30. Acetaldehyde exchange
   Acetaldehyde <->  (extracellular space)

31. N-Acetylneuraminate exchange
   N-Acetylneuraminate <->  (extracellular space)

32. EX actn R LPAREN e RPAREN
   R Acetoin <->  (extracellular space)

33. D-Alanine exchange
   D-Alanine <->  (extracellular space)

34. L-Alanine exchange
   L-Alanine <->  (extracellular space)

35. D-Alanyl-D-alanine exchange
   D-Alanyl-D-alanine <->  (extracellular space)

36. L-Arabinose exchange
   L-Arabinose <->  (extracellular space)

37. L-Arginine exchange
   L-Arginine <->  (extracellular space)

38. L-Asparagine exchange
   L-Asparagine <->  (extracellular space)

39. L-Aspartate exchange
   L-Aspartate <->  (extracellular space)

40. R R  2 3 Butanediol exchange
   R R 2 3 Butanediol <->  (extracellular space)

41. Benzoate exchange
   Benzoate <->  (extracellular space)

42. Calcium exchange, EC 3.6.3.8
   Calcium <->  (extracellular space)

43. Exchange reaction for carnosine
   L-Carnosine <->  (extracellular space)

44. Cellobiose exchange
   Cellobiose <->  (extracellular space)

45. Choline exchange
   Choline <->  (extracellular space)

46. Citrate exchange
   Citrate <->  (extracellular space)

47. Chloride exchange
   Chloride <->  (extracellular space)

48. Carboxymycobactin T  R8 carbon  final carbon is carboxyl group  exchange
   Carboxymycobactin T (R=8 carbon, final carbon is carboxyl group) <->  (extracellular space)

49. CO2 exchange
   CO2 <->  (extracellular space)

50. Co2+ exchange
   Co2+ <->  (extracellular space)

51. Cytosine exchange
   Cytosine <->  (extracellular space)

52. Cu2+ exchange
   Copper <->  (extracellular space)

53. L-Cysteine exchange
   L-Cysteine <->  (extracellular space)

54. Deoxy D Ribose exchange
   Deoxyribose <->  (extracellular space)

55. Iron III  chelated carboxymycobactin T  R8 carbon  final carbon is carboxyl group  exchange
   Iron(III) chelated carboxymycobactin T (R=8 carbon, final carbon is carboxyl group) <->  (extracellular space)

56. Fe2+ exchange
   Fe2+ <->  (extracellular space)

57. Fe3+ exchange
   Iron (Fe3+) <->  (extracellular space)

58. Ferrypyoverdine  P putida KT2440 specific  exchange
   Ferrypyoverdine P putida KT2440 specific <->  (extracellular space)

59. EX fol LPAREN e RPAREN
   Folate <->  (extracellular space)

60. Formate exchange
   Formate <->  (extracellular space)

61. Beta D-Galactose exchange
   Beta D-Galactose <->  (extracellular space)

62. D-Galactose exchange
   D-Galactose <->  (extracellular space)

63. D-Glucose exchange
   D-Glucose <->  (extracellular space)

64. EX_glc__aD_e
   Alpha D-glucose <->  (extracellular space)

65. D Gluconate exchange
   D Gluconate <->  (extracellular space)

66. L-Glutamine exchange
   L-Glutamine <->  (extracellular space)

67. L-Glutamate exchange
   L-Glutamate <->  (extracellular space)

68. Glycine exchange
   Glycine <->  (extracellular space)

69. D-Glyceraldehyde exchange
   D-Glyceraldehyde <->  (extracellular space)

70. Glycine betaine exchange
   Glycine betaine <->  (extracellular space)

71. Glycerol 2-phosphate exchange
   Glycerol 2-phosphate <->  (extracellular space)

72. Glycerol 3-phosphate exchange
   Glycerol 3-phosphate <->  (extracellular space)

73. Glycolate exchange
   Glycolate <->  (extracellular space)

74. Hydrogen peroxide exchange
   Hydrogen peroxide <->  (extracellular space)

75. H2O exchange
   H2O <->  (extracellular space)

76. Hydrogen sulfide exchange
   Hydrogen sulfide <->  (extracellular space)

77. H+ exchange
   H+ <->  (extracellular space)

78. Hexadecanoate (n-C16:0) exchange
   Hexadecanoate (n-C16:0) <->  (extracellular space)

79. L-Histidine exchange
   L-Histidine <->  (extracellular space)

80. L-Isoleucine exchange
   L-Isoleucine <->  (extracellular space)

81. Myo-Inositol exchange
   Myo-Inositol <->  (extracellular space)

82. Inosine exchange
   Inosine <->  (extracellular space)

83. EX_istfrnA_e
   Iron bound extracellular staphyloferrin A <->  (extracellular space)

84. EX_istfrnB_e
   Iron bound extracellular staphyloferrin B <->  (extracellular space)

85. K+ exchange
   Potassium <->  (extracellular space)

86. Lactose exchange
   Lactose <->  (extracellular space)

87. L-Leucine exchange
   L-Leucine <->  (extracellular space)

88. Lipoate exchange
   Lipoate <->  (extracellular space)

89. L-Lysine exchange
   L-Lysine <->  (extracellular space)

90. Maltose exchange
   Maltose <->  (extracellular space)

91. EX malthp LPAREN e RPAREN
   Maltoheptaose <->  (extracellular space)

92. Maltohexaose exchange
   Maltohexaose <->  (extracellular space)

93. Maltotriose exchange
   Maltotriose <->  (extracellular space)

94. D Mannose 1 phosphate exchange
   D-Mannose 1-phosphate <->  (extracellular space)

95. Methanol exchange
   Methanol <->  (extracellular space)

96. L-Methionine exchange
   L-Methionine <->  (extracellular space)

97. L Methionine S oxide exchange
   L Methionine S oxide <->  (extracellular space)

98. Mg exchange
   Magnesium <->  (extracellular space)

99. Mn2+ exchange
   Manganese <->  (extracellular space)

100. D-Mannitol 1-phosphate exchange
   D-Mannitol 1-phosphate <->  (extracellular space)

101. N2 exchange
   Nitrogen <->  (extracellular space)

102. Ammonia exchange
   Ammonium <->  (extracellular space)

103. Nitrite exchange
   Nitrite <->  (extracellular space)

104. Nitric oxide exchange
   Nitric oxide <->  (extracellular space)

105. O2 exchange
   O2 <->  (extracellular space)

106. Octadecenoate (n-C18:1) exchange
   Octadecenoate (n-C18:1) <->  (extracellular space)

107. L-Phenylalanine exchange
   L-Phenylalanine <->  (extracellular space)

108. Phosphate exchange
   Phosphate <->  (extracellular space)

109. Propanoyl phosphate exchange
   Propanoyl phosphate <->  (extracellular space)

110. Diphosphate exchange
   Diphosphate <->  (extracellular space)

111. L-Proline exchange
   L-Proline <->  (extracellular space)

112. Putrescine exchange
   Putrescine <->  (extracellular space)

113. Pyoverdine  P putida specific  exchange
   Pyoverdine P putida specific <->  (extracellular space)

114. D-Ribose exchange
   D-Ribose <->  (extracellular space)

115. Riboflavin exchange
   Riboflavin C17H20N4O6 <->  (extracellular space)

116. EX s LPAREN e RPAREN
   Sulfur <->  (extracellular space)

117. D-Sorbitol exchange
   D-Sorbitol <->  (extracellular space)

118. L-Serine exchange
   L-Serine <->  (extracellular space)

119. Spermidine exchange
   Spermidine <->  (extracellular space)

120. EX_stfrnA_e
   Staphyloferrin A <->  (extracellular space)

121. EX_stfrnB_e
   Staphyloferrin B <->  (extracellular space)

122. Succinate exchange
   Succinate <->  (extracellular space)

123. L-Threonine exchange
   L-Threonine <->  (extracellular space)

124. Trehalose exchange
   Trehalose <->  (extracellular space)

125. L-Tryptophan exchange
   L-Tryptophan <->  (extracellular space)

126. L-Tyrosine exchange
   L-Tyrosine <->  (extracellular space)

127. EX_uaccg_e
   UDP-N-acetyl-3-O-(1-carboxyvinyl)-D-glucosamine <->  (extracellular space)

128. Undecaprenyl diphosphate exchange
   Undecaprenyl diphosphate <->  (extracellular space)

129. Undecaprenyl phosphate exchange
   Undecaprenyl phosphate <->  (extracellular space)

130. L-Valine exchange
   L-Valine <->  (extracellular space)

131. D-Xylose exchange
   D-Xylose <->  (extracellular space)

132. Zinc exchange
   Zinc <->  (extracellular space)

Genes: ML_bin_13_GM001920, ML_bin_13_GM001848, ML_bin_13_GM000771, ML_bin_13_GM000608, ML_bin_13_GM000883